Amino acid metabolism in an organism or community that the file does not name (part 1 of 2)
Subsystem of iFX1469 (FengxuSysbio/Mech-GEM), a genome-scale metabolic model of an organism or community that the file does not name. It holds 242 reactions and 240 genes.

1. 2,4-dihydroxy-5-methyl-6-oxohexa-2,4-dienoate isomerase
   2,4-dihydroxy-5-methyl-6-oxohexa-2,4-dienoate -> 4-hydroxy-2-keto-5-methyl-6-oxo-3-hexenoate + H+  (cytoplasm)
   Genes: GA0070618_0594
   Note: Included by getModelFromHomology

2. 2-aminomucoate semialdehyde dehydrogenase;2-aminomuconate 6-semialdehyde dehydrogenase;2-aminomuconate semialdehyde dehydrogenase;2-aminomuconic 6-semialdehyde dehydrogenase;2-aminomuconate-semialdehyde dehydrogenase, EC 1.2.1.32
   (2Z,4E)-2-amino-6-oxohexa-2,4-dienoate + H2O + Nicotinamide adenine dinucleotide -> (2Z,4E)-2-aminomuconate + H+ + Nicotinamide adenine dinucleotide - reduced  (cytoplasm)
   Genes: GA0070618_0984 or GA0070618_1176 or GA0070618_3560 or GA0070618_4645 or GA0070618_4690 or GA0070618_5054 or GA0070618_5736
   Note: Included by getModelFromHomology

3. 3-hydroxyisobutyryl-CoA hydrolase, EC 3.1.2.4
   (S)-3-Hydroxyisobutyryl-CoA + H2O -> (S)-3-Hydroxyisobutyrate + Coenzyme A + H+  (cytoplasm)
   Note: Added via addRxnsGenesMets()

4. 3-hydroxyisobutyrate dehydrogenase, EC 1.1.1.31
   (S)-3-Hydroxyisobutyrate + Nicotinamide adenine dinucleotide <-> H+ + (S)-Methylmalonate semialdehyde + Nicotinamide adenine dinucleotide - reduced  (cytoplasm)
   Genes: GA0070618_5745
   Note: Added via addRxnsGenesMets()

5. Aldehyde dehydrogenase (NAD+), EC 1.2.1.3
   H2O + (S)-Methylmalonate semialdehyde + Nicotinamide adenine dinucleotide -> 2 H+ + Methylmalonate + Nicotinamide adenine dinucleotide - reduced  (cytoplasm)
   Genes: GA0070618_0962 or GA0070618_0984 or GA0070618_1176 or GA0070618_5054 or GA0070618_5278 or GA0070618_5736
   Note: Included by getModelFromHomology

6. Aldehyde dehydrogenase (NAD+)
   ATP + Coenzyme A + Methylmalonate -> AMP + (R)-Methylmalonyl-CoA + Diphosphate  (cytoplasm)
   Genes: GA0070618_4934 or GA0070618_4936
   Note: Included by getModelFromHomology

7. methylmalonyl-CoA epimerase, EC 5.1.99.1
   (R)-Methylmalonyl-CoA <-> (S)-Methylmalonyl-CoA  (cytoplasm)
   Genes: GA0070618_0844
   Note: Added via addRxnsGenesMets()

8. methylmalonyl-CoA mutase, EC 5.4.99.2
   Succinyl-CoA <-> (R)-Methylmalonyl-CoA  (cytoplasm)
   Genes: GA0070618_2964 and (GA0070618_1170 or GA0070618_3263)
   Note: Included by getModelFromHomology

9. L-4-hydroxyglutamate semialdehyde dehydrogenase, EC 1.2.1.88
   L-4-Hydroxyglutamate semialdehyde + H2O + Nicotinamide adenine dinucleotide -> L-erythro-4-Hydroxyglutamate + 2 H+ + Nicotinamide adenine dinucleotide - reduced  (cytoplasm)
   Genes: GA0070618_2600 or GA0070618_0934
   Note: Included by getModelFromHomology

10. L-erythro-4-Hydroxyglutamate:2-oxoglutarate aminotransferase, EC 2.6.1.1
   2-Oxoglutarate + L-erythro-4-Hydroxyglutamate <-> 4-Hydroxy-2-oxoglutarate + L-Glutamate  (cytoplasm)
   Genes: GA0070618_2906 or GA0070618_5674
   Note: Included by getModelFromHomology

11. alpha-aminoadipate aminotransferase;L-2-aminoadipate aminotransferase;2-aminoadipate-2-oxoglutarate aminotransferase, EC 2.6.1.39
   L-2-aminoadipate + 2-Oxoglutarate <-> 2-Oxoadipate + L-Glutamate  (cytoplasm)
   Genes: GA0070618_1979 or GA0070618_3933
   Note: Included by getModelFromHomology

12. 2-Oxoadipate:lipoamde 2-oxidoreductase(decarboxylating and acceptor-succinylating)
   2-Oxoadipate + Coenzyme A + Nicotinamide adenine dinucleotide -> CO2 + Glutaryl-CoA + Nicotinamide adenine dinucleotide - reduced  (cytoplasm)
   Genes: (GA0070618_3124 and GA0070618_3769) or (GA0070618_3124 and GA0070618_3769 and GA0070618_3770) or (GA0070618_3124 and GA0070618_3769 and GA0070618_1163) or (GA0070618_3124 and GA0070618_3769) or (GA0070618_3124 and GA0070618_3769 and GA0070618_3770) or (GA0070618_3124 and GA0070618_3769 and GA0070618_1163) or GA0070618_3124 or (GA0070618_3124 and GA0070618_3770) or (GA0070618_3124 and GA0070618_1163)
   Note: Included by getModelFromHomology

13. glutaryl-CoA dehydrogenase (citosol), EC 1.3.8.6
   Flavin adenine dinucleotide oxidized + Glutaryl-CoA + H+ <-> Crotonoyl-CoA + CO2 + Flavin adenine dinucleotide reduced  (cytoplasm)
   Genes: GA0070618_1485 or GA0070618_3562 or GA0070618_5056
   Note: Included by getModelFromHomology

14. 4-aminobutyrate transaminase, EC 2.6.1.19
   4-Aminobutanoate + 2-Oxoglutarate <-> L-Glutamate + Succinic semialdehyde  (cytoplasm)
   Genes: GA0070618_3030 or GA0070618_4320 or gabT
   Note: Added via addRxnsGenesMets()

15. N-acetylglutamate synthase, EC 2.3.1.1
   Acetyl-CoA + L-Glutamate -> N-Acetyl-L-glutamate + Coenzyme A + H+  (cytoplasm)
   Genes: GA0070618_1090 or GA0070618_6384
   Note: Included by getModelFromHomology

16. acetylglutamate kinase, EC 2.7.2.8
   N-Acetyl-L-glutamate + ATP -> N-Acetyl-L-glutamyl 5-phosphate + ADP  (cytoplasm)
   Genes: GA0070618_6383
   Note: Included by getModelFromHomology

17. N-acetyl-g-glutamyl-phosphate reductase, EC 1.2.1.38
   N-Acetyl-L-glutamate 5-semialdehyde + Nicotinamide adenine dinucleotide phosphate + Phosphate <-> N-Acetyl-L-glutamyl 5-phosphate + H+ + Nicotinamide adenine dinucleotide phosphate - reduced  (cytoplasm)
   Genes: GA0070618_6385
   Note: Included by getModelFromHomology

18. ornithine transacetylase, EC 2.3.1.35
   N2-Acetyl-L-ornithine + L-Glutamate <-> N-Acetyl-L-glutamate + Ornithine  (cytoplasm)
   Genes: GA0070618_6384
   Note: Included by getModelFromHomology

19. N-acetylornithinase;acetylornithine deacetylase, EC 3.5.1.16
   N2-Acetyl-L-ornithine + H2O <-> Acetate + Ornithine  (cytoplasm)
   Genes: GA0070618_6126
   Note: Included by getModelFromHomology

20. ornithine carbamoyltransferase (irreversible), EC 2.1.3.3
   Carbamoyl phosphate + Ornithine -> L-Citrulline + H+ + Phosphate  (cytoplasm)
   Genes: argF
   Note: Included from gap-filling with RAVEN

21. argininosuccinate synthase, EC 6.3.4.5
   L-Aspartate + ATP + L-Citrulline -> AMP + N(omega)-(L-Arginino)succinate + H+ + Diphosphate  (cytoplasm)
   Genes: argG
   Note: Included from gap-filling with RAVEN

22. argininosuccinate lyase, EC 4.3.2.1
   N(omega)-(L-Arginino)succinate <-> L-Arginine + Fumarate  (cytoplasm)
   Genes: GA0070618_6378
   Note: Included by getModelFromHomology

23. Arginine Deiminase, EC 3.5.3.6
   L-Arginine + H2O -> L-Citrulline + Ammonium  (cytoplasm)
   Genes: GA0070618_2058
   Note: Included by getModelFromHomology

24. aspartate ammonia-lyase, EC 4.3.1.1
   L-Aspartate <-> Fumarate + Ammonium  (cytoplasm)
   Genes: GA0070618_2542
   Note: Included by getModelFromHomology

25. Ornithine Decarboxylase, EC 4.1.1.17
   H+ + Ornithine -> CO2 + Putrescine  (cytoplasm)
   Genes: GA0070618_6381
   Note: Included from gap-filling with RAVEN

26. polyamine aminotransferase;putrescine aminotransferase
   Putrescine + Pyruvate <-> 4-Aminobutanal + L-Alanine  (cytoplasm)

27. Aminobutyraldehyde dehydrogenase, EC 1.2.1.3
   4-Aminobutanal + H2O + Nicotinamide adenine dinucleotide -> 4-Aminobutanoate + 2 H+ + Nicotinamide adenine dinucleotide - reduced  (cytoplasm)
   Genes: GA0070618_0962 or GA0070618_0984 or GA0070618_1176 or GA0070618_5054 or GA0070618_5278 or GA0070618_5736
   Note: Included by getModelFromHomology

28. gamma aminobutyrate transaminase;gamma-aminobutyrate transaminase (pyruvate dependent), EC 2.6.1.96
   4-Aminobutanoate + Pyruvate <-> L-Alanine + Succinic semialdehyde  (cytoplasm)
   Genes: GA0070618_3359

29. alanine:glyoxylate aminotransferase;alanine--glyoxylate aminotransferase;serine--pyruvate aminotransferase, EC 2.6.1.44
   L-Alanine + Glyoxylate <-> Glycine + Pyruvate  (cytoplasm)

30. glycine hydroxymethyltransferase, EC 2.1.2.1
   L-Serine + 5,6,7,8-Tetrahydrofolate <-> Glycine + H2O + 5,10-Methylenetetrahydrofolate  (cytoplasm)
   Genes: GA0070618_3227 or GA0070618_5542
   Note: Included by getModelFromHomology

31. Glycine dehydrogenase (decarboxylating), EC 1.4.4.2
   Glycine + Lipoylprotein -> S-Aminomethyldihydrolipoylprotein + CO2  (cytoplasm)
   Genes: GA0070618_5180
   Note: Included by getModelFromHomology

32. Aminomethyltransferase, EC 2.1.2.10
   S-Aminomethyldihydrolipoylprotein + H+ + 5,6,7,8-Tetrahydrofolate -> Dihydrolipoylprotein + 5,10-Methylenetetrahydrofolate + Ammonium  (cytoplasm)
   Genes: GA0070618_3773
   Note: Included by getModelFromHomology

33. Dihydrolipoamide dehydrogenase, EC 1.8.1.4
   Dihydrolipoylprotein + Nicotinamide adenine dinucleotide -> H+ + Lipoylprotein + Nicotinamide adenine dinucleotide - reduced  (cytoplasm)
   Genes: GA0070618_1163 or GA0070618_3770
   Note: Included by getModelFromHomology

34. L-allo-Threonine Aldolase, EC 4.1.2.48
   L-Allo-threonine <-> Acetaldehyde + Glycine  (cytoplasm)
   Genes: GA0070618_3227 or GA0070618_5542
   Note: Included by getModelFromHomology

35. Threonine aldolase, EC 4.1.2.48
   L-Threonine <-> Acetaldehyde + Glycine  (cytoplasm)
   Genes: GA0070618_3227 or GA0070618_5542
   Note: Included by getModelFromHomology

36. 2-aceto-2-hydroxybutanoate synthase, EC 2.2.1.6
   2-Oxobutanoate + H+ + Pyruvate -> (S)-2-Aceto-2-hydroxybutanoate + CO2  (cytoplasm)
   Genes: GA0070618_0618 and GA0070618_0617
   Note: Included by getModelFromHomology

37. (S)-2-Aceto-2-hydroxybutanoate:NADP+ oxidoreductase (isomerizing), EC 5.4.99.3
   (S)-2-Aceto-2-hydroxybutanoate <-> (R)-3-Hydroxy-3-methyl-2-oxopentanoate  (cytoplasm)
   Genes: GA0070618_0616
   Note: Included by getModelFromHomology

38. (R)-2,3-Dihydroxy-3-methylpentanoate:NADP+ oxidoreductase (isomerizing), EC 1.1.1.86
   (R)-2,3-Dihydroxy-3-methylpentanoate + Nicotinamide adenine dinucleotide phosphate <-> (R)-3-Hydroxy-3-methyl-2-oxopentanoate + H+ + Nicotinamide adenine dinucleotide phosphate - reduced  (cytoplasm)
   Genes: GA0070618_0616
   Note: Included by getModelFromHomology

39. acetolactate synthase, EC 2.2.1.6
   H+ + 2 Pyruvate -> (S)-2-Acetolactate + CO2  (cytoplasm)
   Genes: GA0070618_0618 and GA0070618_0617
   Note: Included by getModelFromHomology

40. (S)-2-Acetolactate methylmutase, EC 5.4.99.3
   (S)-2-Acetolactate <-> 3-Hydroxy-3-methyl-2-oxobutanoic acid  (cytoplasm)
   Genes: GA0070618_0616
   Note: Included by getModelFromHomology

41. (R)-2,3-Dihydroxy-3-methylbutanoate:NADP+ oxidoreductase (isomerizing), EC 1.1.1.86
   (R)-2,3-Dihydroxy-3-methylbutanoate + Nicotinamide adenine dinucleotide phosphate <-> 3-Hydroxy-3-methyl-2-oxobutanoic acid + H+ + Nicotinamide adenine dinucleotide phosphate - reduced  (cytoplasm)
   Genes: GA0070618_0616
   Note: Included by getModelFromHomology

42. L-alanine dehydrogenase, EC 1.4.1.1
   L-Alanine + H2O + Nicotinamide adenine dinucleotide <-> H+ + Nicotinamide adenine dinucleotide - reduced + Ammonium + Pyruvate  (cytoplasm)
   Genes: GA0070618_6344
   Note: Included by getModelFromHomology

43. L-alanine transaminase, EC 2.6.1.2
   2-Oxoglutarate + L-Alanine <-> L-Glutamate + Pyruvate  (cytoplasm)

44. acetylornithine transaminase, EC 2.6.1.11
   N2-Acetyl-L-ornithine + 2-Oxoglutarate <-> N-Acetyl-L-glutamate 5-semialdehyde + L-Glutamate  (cytoplasm)
   Genes: GA0070618_4807 or GA0070618_6382
   Note: Included by getModelFromHomology

45. 5-aminopentanoate:2-oxoglutarate aminotransferase, EC 2.6.1.48
   5-Aminopentanoate + 2-Oxoglutarate <-> L-Glutamate + 5-Oxopentanoate  (cytoplasm)
   Note: Added via addRxnsGenesMets()

46. RXN-14147, EC 2.6.1.57
   2-Oxoglutarate + L-Methionine <-> 4-(methylthio)-2-oxobutanoate + L-Glutamate  (cytoplasm)
   Genes: GA0070618_3030
   Note: Included by getModelFromHomology

47. aspartate transaminase, EC 2.6.1.1
   2-Oxoglutarate + L-Aspartate <-> L-Glutamate + Oxaloacetate  (cytoplasm)
   Genes: GA0070618_2906 or GA0070618_5674
   Note: Included by getModelFromHomology

48. DABA aminotransferase, EC 2.6.1.76
   L-2,4-Diaminobutanoate + 2-Oxoglutarate + H+ <-> L-Aspartate 4-semialdehyde + L-Glutamate  (cytoplasm)
   Genes: GA0070618_6315
   Note: Included by getModelFromHomology

49. aspartate-semialdehyde dehydrogenase, EC 1.2.1.11
   L-Aspartate 4-semialdehyde + Nicotinamide adenine dinucleotide phosphate + Phosphate <-> 4-Phospho-L-aspartate + H+ + Nicotinamide adenine dinucleotide phosphate - reduced  (cytoplasm)
   Genes: GA0070618_2382 or GA0070618_3324
   Note: Included by getModelFromHomology

50. aspartate kinase, EC 2.7.2.4
   L-Aspartate + ATP <-> 4-Phospho-L-aspartate + ADP  (cytoplasm)
   Genes: GA0070618_2381
   Note: Included by getModelFromHomology

51. dihydrodipicolinate synthase, EC 4.3.3.7
   L-Aspartate 4-semialdehyde + Pyruvate -> 2,3-Dihydrodipicolinate + H2O + H+  (cytoplasm)
   Genes: GA0070618_0442
   Note: Included by getModelFromHomology

52. dihydrodipicolinate reductase (NADPH), EC 1.17.1.8
   2,3-Dihydrodipicolinate + H+ + Nicotinamide adenine dinucleotide phosphate - reduced -> H2O + Nicotinamide adenine dinucleotide phosphate + 2,3,4,5-Tetrahydrodipicolinate  (cytoplasm)
   Genes: GA0070618_0455
   Note: Included by getModelFromHomology

53. 2,3,4,5-tetrahydrodipicolinate:NAD+ 4-oxidoreductase, EC 1.17.1.8
   H2O + Nicotinamide adenine dinucleotide + 2,3,4,5-Tetrahydrodipicolinate <-> 2,3-Dihydrodipicolinate + H+ + Nicotinamide adenine dinucleotide - reduced  (cytoplasm)
   Genes: GA0070618_0455
   Note: Included by getModelFromHomology

54. tetrahydrodipicolinate succinylase, EC 2.3.1.117
   H2O + Succinyl-CoA + 2,3,4,5-Tetrahydrodipicolinate <-> Coenzyme A + N-Succinyl-2-L-amino-6-oxoheptanedioate  (cytoplasm)
   Genes: GA0070618_3037
   Note: Included by getModelFromHomology

55. succinyldiaminopimelate transaminase, EC 2.6.1.17
   2-Oxoglutarate + N-Succinyl-LL-2,6-diaminoheptanedioate <-> L-Glutamate + N-Succinyl-2-L-amino-6-oxoheptanedioate  (cytoplasm)
   Genes: GA0070618_2906 or GA0070618_4807 or GA0070618_5674 or GA0070618_6382
   Note: Included by getModelFromHomology

56. glutamine synthetase, EC 6.3.1.2
   ATP + L-Glutamate + Ammonium -> ADP + L-Glutamine + H+ + Phosphate  (cytoplasm)
   Genes: GA0070618_3747 or GA0070618_3756
   Note: Included by getModelFromHomology

57. anthranilate synthase, EC 4.1.3.27
   chorismate + L-Glutamine -> Anthranilate + L-Glutamate + H+ + Pyruvate  (cytoplasm)
   Genes: (GA0070618_1911 and GA0070618_3944) or GA0070618_3944 or GA0070618_4222
   Note: Included by getModelFromHomology

58. anthranilate phosphoribosyltransferase, EC 2.4.2.18
   Anthranilate + 5-Phospho-alpha-D-ribose 1-diphosphate -> Diphosphate + N-(5-Phospho-D-ribosyl)anthranilate  (cytoplasm)
   Genes: GA0070618_3799
   Note: Included by getModelFromHomology

59. phosphoribosylanthranilate isomerase (irreversible), EC 5.3.1.24
   N-(5-Phospho-D-ribosyl)anthranilate <-> 1-(2-Carboxyphenylamino)-1-deoxy-D-ribulose 5-phosphate  (cytoplasm)
   Genes: GA0070618_3926
   Note: Included by getModelFromHomology

60. indole-3-glycerol-phosphate synthase, EC 4.1.1.48
   1-(2-Carboxyphenylamino)-1-deoxy-D-ribulose 5-phosphate + H+ -> C'-(3-Indolyl)-glycerol 3-phosphate + CO2 + H2O  (cytoplasm)
   Genes: GA0070618_3947
   Note: Included by getModelFromHomology

61. tryptophan synthase (indoleglycerol phosphate), EC 4.2.1.20
   C'-(3-Indolyl)-glycerol 3-phosphate + L-Serine -> Glyceraldehyde 3-phosphate + H2O + L-Tryptophan  (cytoplasm)
   Genes: GA0070618_3949 and GA0070618_3948
   Note: Included by getModelFromHomology

62. tryptophan synthase (indoleglycerol phosphate), EC 4.2.1.20
   C'-(3-Indolyl)-glycerol 3-phosphate <-> Glyceraldehyde 3-phosphate + Indole  (cytoplasm)
   Genes: GA0070618_3949 and GA0070618_3948
   Note: Included by getModelFromHomology

63. tryptophan synthase (indole), EC 4.2.1.20
   Indole + L-Serine -> H2O + L-Tryptophan  (cytoplasm)
   Genes: GA0070618_3949 and GA0070618_3948
   Note: Included by getModelFromHomology

64. L-Tryptophan:oxygen 2,3-oxidoreductase (decyclizing), EC 1.13.11.11
   O2 + L-Tryptophan -> L-Formylkynurenine  (cytoplasm)
   Genes: GA0070618_3375 or GA0070618_6274
   Note: Included by getModelFromHomology

65. N-Formyl-L-kynurenine amidohydrolase, EC 3.5.1.9
   L-Formylkynurenine + H2O -> L-Kynurenine + Formate + H+  (cytoplasm)
   Genes: GA0070618_5546
   Note: Added via addRxnsGenesMets()

66. kynureninase, EC 3.7.1.3
   L-Kynurenine + H2O -> L-Alanine + Anthranilate + H+  (cytoplasm)
   Genes: GA0070618_5119 or GA0070618_6275
   Note: Included by getModelFromHomology

67. L-tryptophan:pyruvate aminotransferase;tryptophanmdashpyruvate aminotransferase, EC 2.6.1.99
   Pyruvate + L-Tryptophan <-> L-Alanine + (indol-3-yl)pyruvate  (cytoplasm)
   Genes: GA0070618_2510 or GA0070618_3921 or GA0070618_5713
   Note: Included by getModelFromHomology

68. valinemdashpyruvate aminotransferase, EC 2.6.1.66
   Pyruvate + L-Valine <-> 3-Methyl-2-oxobutanoate + L-Alanine  (cytoplasm)

69. 2-isopropylmalate synthase, EC 2.3.3.13
   3-Methyl-2-oxobutanoate + H2O <-> 3-Carboxy-3-hydroxy-4-methylpentanoate + Coenzyme A + H+  (cytoplasm)
   Genes: GA0070618_2378 or GA0070618_2668 or GA0070618_0606
   Note: Included by getModelFromHomology

70. 2-isopropylmalate hydratase, EC 4.2.1.33
   2-Isopropylmaleate + H2O <-> 3-Carboxy-3-hydroxy-4-methylpentanoate  (cytoplasm)
   Genes: GA0070618_0589 and GA0070618_0588
   Note: Included by getModelFromHomology

71. 2-oxoisovalerate dehydrogenase (acylating; 3-methyl-2-oxobutanoate), EC 1.2.1.25
   3-Methyl-2-oxobutanoate + Coenzyme A + Nicotinamide adenine dinucleotide -> CO2 + Isobutyryl-CoA + Nicotinamide adenine dinucleotide - reduced  (cytoplasm)
   Genes: ((GA0070618_1869 or GA0070618_0186 or GA0070618_5530) and (GA0070618_1868 or GA0070618_5531)) or GA0070618_1870 or ((GA0070618_1869 or GA0070618_0186 or GA0070618_5530) and (GA0070618_1868 or GA0070618_5531)) or GA0070618_1870 or GA0070618_3770 or ((GA0070618_1869 or GA0070618_0186 or GA0070618_5530) and (GA0070618_1868 or GA0070618_5531)) or GA0070618_1870 or GA0070618_1163 or ((GA0070618_1869 or GA0070618_0186 or GA0070618_5530) and (GA0070618_1868 or GA0070618_5531)) or GA0070618_5529 or ((GA0070618_1869 or GA0070618_0186 or GA0070618_5530) and (GA0070618_1868 or GA0070618_5531)) or GA0070618_5529 or GA0070618_3770 or ((GA0070618_1869 or GA0070618_0186 or GA0070618_5530) and (GA0070618_1868 or GA0070618_5531)) or GA0070618_5529 or GA0070618_1163 or ((GA0070618_1869 or GA0070618_0186 or GA0070618_5530) and (GA0070618_1868 or GA0070618_5531)) or GA0070618_1870 or ((GA0070618_1869 or GA0070618_0186 or GA0070618_5530) and (GA0070618_1868 or GA0070618_5531)) or GA0070618_1870 or GA0070618_3770 or ((GA0070618_1869 or GA0070618_0186 or GA0070618_5530) and (GA0070618_1868 or GA0070618_5531)) or GA0070618_1870 or GA0070618_1163 or ((GA0070618_1869 or GA0070618_0186 or GA0070618_5530) and (GA0070618_1868 or GA0070618_5531)) or GA0070618_5529 or ((GA0070618_1869 or GA0070618_0186 or GA0070618_5530) and (GA0070618_1868 or GA0070618_5531)) or GA0070618_5529 or GA0070618_3770 or ((GA0070618_1869 or GA0070618_0186 or GA0070618_5530) and (GA0070618_1868 or GA0070618_5531)) or GA0070618_5529 or GA0070618_1163
   Note: Included by getModelFromHomology

72. acyl-CoA dehydrogenase (Isobutiryl-CoA), EC 1.3.99.12
   Flavin adenine dinucleotide oxidized + Isobutyryl-CoA -> 2-Methylprop-2-enoyl-CoA + Flavin adenine dinucleotide reduced  (cytoplasm)
   Genes: GA0070618_1018 or GA0070618_1934 or GA0070618_5056
   Note: Included by getModelFromHomology

73. Butyryl-CoA dehydrogenase, EC 1.3.99.3
   Isobutyryl-CoA + Menaquinone 9 -> 2-Methylprop-2-enoyl-CoA + Menaquinol 9  (cytoplasm)
   Genes: GA0070618_0301 or GA0070618_5045 or GA0070618_5389 or GA0070618_5407
   Note: Included by getModelFromHomology

74. 3-methyl-2-oxobutanoate dehydrogenase (lipoamide), EC 1.2.7.7
   3-Methyl-2-oxobutanoate + Coenzyme A + 2 Oxidized ferredoxin <-> CO2 + 2 Reduced ferredoxin + H+ + Isobutyryl-CoA  (cytoplasm)

75. 3-methyl-2-oxobutanoate dehydrogenase (lipoamide), EC 1.2.7.7
   4-Methyl-2-oxopentanoate + Coenzyme A + 2 Oxidized ferredoxin <-> CO2 + 2 Reduced ferredoxin + H+ + Isovaleryl-CoA  (cytoplasm)

76. 3-methyl-2-oxobutanoate dehydrogenase (lipoamide), EC 1.2.7.7
   (S)-3-Methyl-2-oxopentanoate + Coenzyme A + 2 Oxidized ferredoxin <-> 2-Methylbutanoyl-CoA + CO2 + 2 Reduced ferredoxin + H+  (cytoplasm)

77. acyl-CoA dehydrogenase (2-Methyl-butanoyl-CoA), EC 1.3.99.2
   2-Methylbutanoyl-CoA + Flavin adenine dinucleotide oxidized -> trans-2-Methylbut-2-enoyl-CoA + Flavin adenine dinucleotide reduced  (cytoplasm)
   Genes: GA0070618_1018 or GA0070618_1934 or GA0070618_5056
   Note: Included by getModelFromHomology

78. Butyryl-CoA dehydrogenase, EC 1.3.8.7, 1.3.99.12
   2-Methylbutanoyl-CoA + Menaquinone 9 -> trans-2-Methylbut-2-enoyl-CoA + Menaquinol 9  (cytoplasm)
   Genes: GA0070618_1018 or GA0070618_1934 or GA0070618_0301 or GA0070618_5045 or GA0070618_5056 or GA0070618_5389 or GA0070618_5407
   Note: Included by getModelFromHomology

79. Butyryl-CoA dehydrogenase, EC 1.3.99.3
   Isovaleryl-CoA + Menaquinone 9 -> 3-Methylbut-2-enoyl-CoA + Menaquinol 9  (cytoplasm)
   Genes: GA0070618_0301 or GA0070618_5045 or GA0070618_5389 or GA0070618_5407
   Note: Included by getModelFromHomology

80. methylcrotonoyl-CoA carboxylase, EC 6.4.1.4
   3-Methylbut-2-enoyl-CoA + ATP + Bicarbonate -> 3-Methylglutaconyl-CoA + ADP + H+ + Phosphate  (cytoplasm)
   Genes: GA0070618_2426 and (GA0070618_1154 or GA0070618_1939 or GA0070618_2425)
   Note: Included by getModelFromHomology

81. methylglutaconyl-CoA hydratase, EC 4.2.1.18
   3-Methylglutaconyl-CoA + H2O <-> Hydroxymethylglutaryl-CoA  (cytoplasm)
   Genes: GA0070618_1747
   Note: Added via addRxnsGenesMets()

82. hydroxymethylglutaryl-CoA lyase, EC 4.1.3.4
   Hydroxymethylglutaryl-CoA -> Acetoacetate + Acetyl-CoA  (cytoplasm)
   Genes: GA0070618_1936
   Note: Included by getModelFromHomology

83. 3-oxoacid CoA-transferase (Succinyl-CoA: acetoacetate), EC 2.8.3.5
   Acetoacetate + Succinyl-CoA <-> Acetoacetyl-CoA + Succinate  (cytoplasm)
   Genes: pcaJ and pcaI
   Note: Added via addRxnsGenesMets()

84. succinyl-diaminopimelate desuccinylase, EC 3.5.1.18
   H2O + N-Succinyl-LL-2,6-diaminoheptanedioate <-> LL-2,6-Diaminoheptanedioate + Succinate  (cytoplasm)
   Genes: GA0070618_3038
   Note: Included by getModelFromHomology

85. diaminopimelate epimerase, EC 5.1.1.7
   LL-2,6-Diaminoheptanedioate <-> meso-2,6-Diaminoheptanedioate  (cytoplasm)
   Genes: GA0070618_0388
   Note: Included by getModelFromHomology

86. diaminopimelate decarboxylase, EC 4.1.1.20
   meso-2,6-Diaminoheptanedioate + H+ -> CO2 + L-Lysine  (cytoplasm)
   Genes: GA0070618_3209
   Note: Included by getModelFromHomology

87. L-lysine 6-monooxygenase, EC 1.14.13.59
   L-Lysine + Nicotinamide adenine dinucleotide phosphate - reduced + O2 -> H2O + N6-hydroxy-L-lysine + Nicotinamide adenine dinucleotide phosphate  (cytoplasm)
   Genes: GA0070618_1436 or GA0070618_5330
   Note: Included by getModelFromHomology

88. lysine decarboxylase, EC 4.1.1.18
   H+ + L-Lysine -> 1,5-Diaminopentane + CO2  (cytoplasm)
   Genes: GA0070618_3209
   Note: Included from gap-filling with RAVEN

89. Cadaverine aminotranferase
   1,5-Diaminopentane + 2-Oxoglutarate -> L-Glutamate + H2O + H+ + Piperideine  (cytoplasm)
   Note: Added via addRxnsGenesMets()

90. glutamate 5-kinase, EC 2.7.2.11
   ATP + L-Glutamate <-> ADP + L-Glutamate 5-phosphate  (cytoplasm)
   Genes: GA0070618_2780
   Note: Included by getModelFromHomology

91. glutamate-5-semialdehyde dehydrogenase, EC 1.2.1.41
   L-Glutamate 5-phosphate + H+ + Nicotinamide adenine dinucleotide phosphate - reduced <-> L-Glutamate 5-semialdehyde + Nicotinamide adenine dinucleotide phosphate + Phosphate  (cytoplasm)
   Genes: GA0070618_2779
   Note: Included by getModelFromHomology

92. L-glutamate 5-semialdehyde dehydratase (spontaneous)
   L-Glutamate 5-semialdehyde <-> 1-Pyrroline-5-carboxylate + H2O + H+  (cytoplasm)
   Genes: GA0070618_0681
   Note: Included from gap-filling with RAVEN

93. 1-pyrroline-5-carboxylate dehydrogenase, EC 1.2.1.88
   1-Pyrroline-5-carboxylate + 2 H2O + Nicotinamide adenine dinucleotide -> L-Glutamate + H+ + Nicotinamide adenine dinucleotide - reduced  (cytoplasm)
   Genes: GA0070618_2600 or GA0070618_0934
   Note: Included by getModelFromHomology

94. glutamate dehydrogenase (NAD, irreversible), EC 1.4.1.2
   L-Glutamate + H2O + Nicotinamide adenine dinucleotide <-> 2-Oxoglutarate + H+ + Nicotinamide adenine dinucleotide - reduced + Ammonium  (cytoplasm)
   Genes: GA0070618_3267
   Note: Included by getModelFromHomology

95. glutamate dehydrogenase (NADP, irreversible), EC 1.4.1.4
   2-Oxoglutarate + H+ + Nicotinamide adenine dinucleotide phosphate - reduced + Ammonium <-> L-Glutamate + H2O + Nicotinamide adenine dinucleotide phosphate  (cytoplasm)
   Genes: GA0070618_4766
   Note: Included by getModelFromHomology

96. histidinol-phosphate transaminase, EC 2.6.1.9
   L-Glutamate + 3-(Imidazol-4-yl)-2-oxopropyl phosphate <-> 2-Oxoglutarate + L-Histidinol phosphate  (cytoplasm)
   Genes: GA0070618_2510 or GA0070618_3359 or GA0070618_3921 or GA0070618_5713
   Note: Included by getModelFromHomology

97. glutamate synthase (NADH2), EC 1.4.1.14
   2-Oxoglutarate + L-Glutamine + H+ + Nicotinamide adenine dinucleotide - reduced -> 2 L-Glutamate + Nicotinamide adenine dinucleotide  (cytoplasm)
   Genes: GA0070618_3955 and GA0070618_3954
   Note: Included by getModelFromHomology

98. isoleucine transaminase, EC 2.6.1.42
   (S)-3-Methyl-2-oxopentanoate + L-Glutamate <-> 2-Oxoglutarate + L-Isoleucine  (cytoplasm)
   Genes: GA0070618_0611 or GA0070618_4316
   Note: Included by getModelFromHomology

99. glutamate synthase (NADPH), EC 1.4.1.13
   2-Oxoglutarate + L-Glutamine + H+ + Nicotinamide adenine dinucleotide phosphate - reduced -> 2 L-Glutamate + Nicotinamide adenine dinucleotide phosphate  (cytoplasm)
   Genes: GA0070618_3955 and GA0070618_3954
   Note: Included by getModelFromHomology

100. leucine transaminase, EC 2.6.1.42
   4-Methyl-2-oxopentanoate + L-Glutamate <-> 2-Oxoglutarate + L-Leucine  (cytoplasm)
   Genes: GA0070618_0611 or GA0070618_4316
   Note: Included by getModelFromHomology

101. ornithine transaminase, EC 2.6.1.13
   2-Oxoglutarate + Ornithine <-> L-Glutamate 5-semialdehyde + L-Glutamate  (cytoplasm)
   Genes: GA0070618_3147 or GA0070618_5928
   Note: Included by getModelFromHomology

102. L-Glutamate 5-semialdehyde:NAD+ oxidoreductase, EC 1.2.1.88
   L-Glutamate 5-semialdehyde + H2O + Nicotinamide adenine dinucleotide -> L-Glutamate + 2 H+ + Nicotinamide adenine dinucleotide - reduced  (cytoplasm)
   Genes: GA0070618_2600 or GA0070618_0934
   Note: Included by getModelFromHomology

103. phenylalanine transaminase, EC 2.6.1.9
   2-Oxoglutarate + L-Phenylalanine <-> L-Glutamate + Phenylpyruvate  (cytoplasm)
   Genes: GA0070618_2510 or GA0070618_2906 or GA0070618_3359 or GA0070618_3921 or GA0070618_5674 or GA0070618_5713
   Note: Included by getModelFromHomology

104. phosphoserine transaminase, EC 2.6.1.52
   3-Phosphohydroxypyruvate + L-Glutamate <-> 2-Oxoglutarate + O-Phospho-L-serine  (cytoplasm)
   Genes: GA0070618_1492
   Note: Included by getModelFromHomology

105. Putrescine Transaminase, EC 2.6.1.82
   2-Oxoglutarate + Putrescine <-> 4-Aminobutanal + L-Glutamate  (cytoplasm)
   Genes: GA0070618_4807 or GA0070618_6382
   Note: Included by getModelFromHomology

106. tyrosine transaminase, EC 2.6.1.9
   2-Oxoglutarate + L-Tyrosine <-> 3-(4-Hydroxyphenyl)pyruvate + L-Glutamate  (cytoplasm)
   Genes: GA0070618_2510 or GA0070618_2906 or GA0070618_3359 or GA0070618_3921 or GA0070618_5674 or GA0070618_5713
   Note: Included by getModelFromHomology

107. 4-Hydroxyphenylpyruvate:oxygen oxidoreductase, EC 1.13.11.27
   3-(4-Hydroxyphenyl)pyruvate + O2 -> CO2 + Homogentisate  (cytoplasm)
   Genes: GA0070618_2512
   Note: Included by getModelFromHomology

108. Homogentisate:oxygen 1,2-oxidoreductase (decyclizing), EC 1.13.11.5
   Homogentisate + O2 -> 4-Maleylacetoacetate + H+  (cytoplasm)
   Genes: GA0070618_2502
   Note: Added via addRxnsGenesMets()

109. maleylacetoacetate isomerase, EC 5.2.1.2
   4-Maleylacetoacetate <-> 4-Fumarylacetoacetate  (cytoplasm)
   Note: Added via addRxnsGenesMets()

110. fumarylacetoacetase, EC 3.7.1.2
   4-Fumarylacetoacetate + H2O -> Acetoacetate + Fumarate + H+  (cytoplasm)
   Genes: GA0070618_2504
   Note: Included by getModelFromHomology

111. valine transaminase, EC 2.6.1.42
   3-Methyl-2-oxobutanoate + L-Glutamate <-> 2-Oxoglutarate + L-Valine  (cytoplasm)
   Genes: GA0070618_0611 or GA0070618_3359 or GA0070618_4316
   Note: Included by getModelFromHomology

112. valine dehydrogenase (NAD, irreversible), EC 1.4.1.23
   H2O + Nicotinamide adenine dinucleotide + L-Valine <-> 3-Methyl-2-oxobutanoate + H+ + Nicotinamide adenine dinucleotide - reduced + Ammonium  (cytoplasm)
   Genes: GA0070618_1787
   Note: Included by getModelFromHomology

113. phosphoserine phosphatase (L-serine), EC 3.1.3.3
   H2O + O-Phospho-L-serine <-> Phosphate + L-Serine  (cytoplasm)

114. cystathionine beta-synthase, EC 4.2.1.22
   L-Homocysteine + L-Serine <-> L-Cystathionine + H2O  (cytoplasm)
   Genes: GA0070618_1048
   Note: Included by getModelFromHomology

115. cystathionine g-lyase, EC 4.4.1.1
   L-Cystathionine + H2O -> 2-Oxobutanoate + L-Cysteine + Ammonium  (cytoplasm)
   Genes: GA0070618_0579
   Note: Included by getModelFromHomology

116. (2R,3S)-3-methylmalate:NAD+ oxidoreductase, EC 1.1.1.85
   2-Oxobutanoate + CO2 + H+ + Nicotinamide adenine dinucleotide - reduced <-> Nicotinamide adenine dinucleotide + D-erythro-3-Methylmalate  (cytoplasm)
   Genes: GA0070618_0612
   Note: Included by getModelFromHomology

117. 2-methylmaleate hydratase, EC 4.2.1.35
   2-Methylmaleate + H2O <-> D-erythro-3-Methylmalate  (cytoplasm)
   Genes: GA0070618_0589 and GA0070618_0588
   Note: Included by getModelFromHomology

118. Cysteine Desulfhydrase, EC 4.4.1.8, 4.4.1.1
   L-Cysteine + H2O -> Hydrogen sulfide + Ammonium + Pyruvate  (cytoplasm)
   Genes: GA0070618_0579 or GA0070618_4668
   Note: Included by getModelFromHomology

119. O-acetylhomoserine (thiol)-lyase, EC 2.5.1.49
   O-Acetyl-L-homoserine + Hydrogen sulfide -> Acetate + H+ + L-Homocysteine  (cytoplasm)
   Genes: GA0070618_1037 or GA0070618_3993 or GA0070618_0579
   Note: Included by getModelFromHomology

120. adenosylhomocysteinase, EC 3.3.1.1
   S-Adenosyl-L-homocysteine + H2O <-> Adenosine + L-Homocysteine  (cytoplasm)
   Genes: GA0070618_0948
   Note: Included by getModelFromHomology

121. methionine synthase, EC 2.1.1.13
   5-Methyltetrahydrofolate + L-Homocysteine <-> H+ + L-Methionine + 5,6,7,8-Tetrahydrofolate  (cytoplasm)
   Genes: GA0070618_6113
   Note: Included by getModelFromHomology

122. methionine adenosyltransferase, EC 2.5.1.6
   ATP + H2O + L-Methionine -> S-Adenosyl-L-methionine + Phosphate + Diphosphate  (cytoplasm)
   Genes: GA0070618_6410 or GA0070618_6432
   Note: Included by getModelFromHomology

123. adenosylmethionine decarboxylase, EC 4.1.1.50
   S-Adenosyl-L-methionine + H+ -> S-Adenosylmethioninamine + CO2  (cytoplasm)
   Note: Included from gap-filling with RAVEN

124. spermidine synthase, EC 2.5.1.16
   S-Adenosylmethioninamine + Putrescine -> 5-Methylthioadenosine + H+ + Spermidine  (cytoplasm)
   Genes: GA0070618_1843
   Note: Included by getModelFromHomology

125. methylthioadenosine nucleosidase, EC 3.2.2.9
   5-Methylthioadenosine + H2O <-> 5-Methylthio-D-ribose + Adenine  (cytoplasm)
   Genes: GA0070618_5973
   Note: Included from gap-filling with RAVEN

126. 5'-methylthioadenosine phosphorylase, EC 2.4.2.28
   5-Methylthioadenosine + Phosphate <-> 5-Methylthio-5-deoxy-D-ribose 1-phosphate + Adenine  (cytoplasm)
   Genes: GA0070618_0925
   Note: Included by getModelFromHomology

127. 5-methylthioribose-1-phosphate isomerase, EC 5.3.1.23
   5-Methylthio-5-deoxy-D-ribose 1-phosphate <-> 5-Methylthio-5-deoxy-D-ribulose 1-phosphate  (cytoplasm)
   Genes: GA0070618_6213
   Note: Included by getModelFromHomology

128. spermine synthase, EC 2.5.1.16
   S-Adenosylmethioninamine + Spermidine -> 5-Methylthioadenosine + H+ + Spermine  (cytoplasm)
   Genes: GA0070618_1843
   Note: Included by getModelFromHomology

129. cysteine synthase, EC 2.5.1.47
   O-Acetyl-L-serine + Hydrogen sulfide -> Acetate + L-Cysteine + H+  (cytoplasm)
   Genes: GA0070618_1048 or GA0070618_1657 or GA0070618_4649 or GA0070618_5071 or GA0070618_0780
   Note: Included by getModelFromHomology